AGORA2 Campylobacter coli 1957: Beta-alanine metabolism
Organism: Campylobacter coli 1957
7 reactions and 9 genes.

- Alanopine + H2O + NAD+ ⇌ L-alanine + H+ + NADH + Pyruvate in the cytosol. 2,2-iminodipropanoate:NAD+ oxidoreductase (L-alanine-forming), encoded by WP_002807375.1.
- 2,3-diaminopropionate + H2O ⇌ 2 Ammonium + Pyruvate in the cytosol. 2,3-diaminopropanoate ammonia-lyase, encoded by WP_002780366.1.
- 4-Aminobutanal + H2O + NAD+ → 4-Aminobutanoate + 2 H+ + NADH in the cytosol. Aminobutyraldehyde Dehydrogenase (EC 1.2.1.-, 1.2.1.19, 1.2.1.3), encoded by WP_002810620.1 or (WP_002783302.1 or CCO65_RS05965) or CCO65_RS01140.
- 4-Aminobutanal + H2O + NADP+ ⇌ 4-Aminobutanoate + 2 H+ + NADPH in the cytosol. 4-Aminobutyraldehyde:nad[c]+ oxidoreductase (EC 1.2.1.3), encoded by WP_002810620.1.
- L-aspartate + H+ → beta-alanine + CO2 in the cytosol. Aspartate 1-Decarboxylase (EC 4.1.1.11, 4.1.1.15), encoded by 887297.3.477.peg.
- beta-Alanyl-CoA ⇌ H+ + Ammonium + acryloyl-CoA(4-) in the cytosol. beta-Alanyl-CoA cmmonia-lyase, encoded by WP_002784359.1 or CCO65_RS05740.
- beta-Aminopropion aldehyde + H2O + NAD+ → beta-alanine + 2 H+ + NADH in the cytosol. Beta-Aminopropion Aldehyde:NAD+ Oxidoreductase, encoded by WP_002810620.1 or CCO65_RS01140.

Genes: WP_002807375.1, WP_002780366.1, WP_002810620.1, WP_002783302.1, CCO65_RS05965, CCO65_RS01140, 887297.3.477.peg, WP_002784359.1, CCO65_RS05740